A KEGG organism pathway
Organism: Chryseobacterium sp. (Prokaryotes > Bacteria > Bacteroidota > Chryseobacterium)
Projected from a reference pathway through KEGG orthologs, so not all of it need apply to this organism.
Only part of this genome's gene assignments is listed here.

[Reactions]
  Itaconate <=> Itaconyl-CoA. ATP + Itaconate + CoA <=> ADP + Orthophosphate + Itaconyl-CoA (R02404, EC 6.2.1.5). Catalysed by succinyl-CoA synthetase alpha subunit: sucD (F7R58_03940); succinyl-CoA synthetase beta subunit: sucC (F7R58_10420).

Name of this pathway: C5-Branched dibasic acid metabolism - Chryseobacterium sp.
KEGG pathway chra00660
Class: Metabolism > Carbohydrate metabolism
